Pathway: Nucleotide excision repair - Treponema pallidum subsp. pallidum SS14
KEGG pathway tpp03420
Organism: Treponema pallidum subsp. pallidum SS14 (Prokaryotes > Bacteria > Spirochaetota > Treponema)
Derived from the reference map by orthology, which does not show that the pathway is active here.
Class: Genetic Information Processing > Replication and repair

[Genes]
* trcF (TPASS_0344): transcription-repair coupling factor [K03723; EC 5.6.2.4]
* uvrA (TPASS_0514): excinuclease ABC, subunit A [K03701]
* uvrB (TPASS_0116): excinuclease ABC, subunit B [K03702]
* uvrC (TPASS_0472): excinuclease ABC, subunit C [K03703]
* uvrD (TPASS_1028): DNA helicase II [K03657; EC 5.6.2.4]
* rep (TPASS_0102): Rep helicase, single-stranded DNA-dependent ATPase [K03657; EC 5.6.2.4]
* lig (TPASS_0634): DNA ligase [K01972; EC 6.5.1.2]
* TPASS_0380: possible DNA repair helicase [K10843; EC 5.6.2.4]
